De Novo Triacylglycerol Biosynthesis TG(18:3(6Z,9Z,12Z)/18:1(11Z)/18:3(6Z,9Z,12Z)) (PW139410)

Organism: Mus musculus
Category: Metabolic
Propagated by homology from PW025398

Description:
A triglyceride (TG, triacylglycerol, TAG, or triacylglyceride) is an ester derived from glycerol and three fatty acids. Triglycerides are the main constituents of body fat in humans and other animals, as well as vegetable fat. They are also present in the blood to enable the bidirectional transference of adipose fat and blood glucose from the liver, and are a major component of human skin oils. (Wikipedia) De novo biosynthesis of triglycerides is also known as the phosphatidic acid pathway, and it is mainly associated with the liver and adipose tissue. All membrane-localized enzymes are coloured dark green in the image. First, dihydroxyacetone phosphate (or glycerone phosphate) from glycolysis is used by the cytosolic enzyme glycerol-3-phosphate dehydrogenase [NAD(+)] to synthesize sn-glycerol 3-phosphate. Second, the mitochondrial outer membrane enzyme glycerol-3-phosphate acyltransferase esterifies an acyl-group to the sn-1 position of sn-glycerol 3-phosphate to form 1-acyl-sn-glycerol 3-phosphate (lysophosphatidic acid or LPA). The next three steps are localized to the endoplasmic reticulum membrane. The enzyme 1-acyl-sn-glycerol-3-phosphate acyltransferase converts LPA into phosphatidic acid (1,2-diacyl-sn-glycerol 3-phosphate) by esterifying an acyl-group to the sn-2 position of the glycerol backbone. Next, magnesium-dependent phosphatidate phosphatase catalyzes the conversion of phosphatidic acid into diacylglycerol. Last, the enzyme diacylglycerol O-acyltransferase synthesizes triacylglycerol from diacylglycerol and a fatty acyl-CoA.

Reactions among these elements:
1. Dihydroxyacetone phosphate + NADH => Glycerol 3-phosphate + NAD; catalysed by Glycerol-3-phosphate dehydrogenase [NAD(+)], cytoplasmic (Gpd1)
2. γ-Linolenoyl-CoA + Glycerol 3-phosphate => Coenzyme A + LysoPA(18:3(6Z,9Z,12Z)/0:0); catalysed by Glycerol-3-phosphate acyltransferase (Gpam)
3. LysoPA(18:3(6Z,9Z,12Z)/0:0) + cis-Vaccenoyl-CoA => Coenzyme A + PA(18:3(6Z,9Z,12Z)/18:1(11Z)); catalysed by 1-Acyl-sn-glycerol-3-phosphate acyltransferase
4. PA(18:3(6Z,9Z,12Z)/18:1(11Z)) + Water => DG(18:3(6Z,9Z,12Z)/18:1(11Z)/0:0) + Phosphate; catalysed by Phosphatidate phosphatase
5. DG(18:3(6Z,9Z,12Z)/18:1(11Z)/0:0) + γ-Linolenoyl-CoA => TG(18:3(6Z,9Z,12Z)/18:1(11Z)/18:3(6Z,9Z,12Z)) + Coenzyme A; catalysed by Diacylglycerol O-acyltransferase

Proteins:
Glycerol-3-phosphate dehydrogenase [NAD(+)], cytoplasmic (Gpd1, P13707); Glycerol-3-phosphate dehydrogenase [NAD(+)], cytoplasmic (Gpd1, Q5DTS5); Glycerol-3-phosphate acyltransferase; 1-acyl-sn-glycerol-3-phosphate acyltransferase

Genes in the diagram:
Gpam, Agpat1, Lpin1, Dgat1

Metabolites:
cis-Vaccenoyl-CoA; Coenzyme A; DG(18:3(6Z,9Z,12Z)/18:1(11Z)/0:0); Dihydroxyacetone phosphate; Glycerol 3-phosphate; Hydrogen Ion; LysoPA(18:3(6Z,9Z,12Z)/0:0); NAD; NADH; PA(18:3(6Z,9Z,12Z)/18:1(11Z)); Phosphate; TG(18:3(6Z,9Z,12Z)/18:1(11Z)/18:3(6Z,9Z,12Z)); Water; γ-Linolenoyl-CoA